ATP-driven transport in an organism or community that the file does not name
Subsystem of SRR9206027.asm1 (Gibbons-Lab/2021_microbiome_course_data), a genome-scale metabolic model of an organism or community that the file does not name. It holds 10 reactions and 6 genes.
The model file names no subsystems; reactions are grouped by the subsystem or pathway that their identifiers have in BiGG, VMH, KEGG or MetaCyc, so a group may be only a fragment of its pathway.

1. L-arginine transport via ABC system, EC 3.6.3.21
   L-Arginine [extracellular space] + ATP [cytosol] + H2O [cytosol] => ADP [cytosol] + L-Arginine [cytosol] + H+ [cytosol] + Phosphate [cytosol]
   Genes: k141_162_113 or k141_68_2 or k141_96_77
   Rhea 29879, 29880; MetaNetX MNXR95952

2. L-asparagine transport via ABC system
   L-Asparagine [extracellular space] + ATP [cytosol] + H2O [cytosol] => ADP [cytosol] + L-Asparagine [cytosol] + H+ [cytosol] + Phosphate [cytosol]
   Genes: k141_162_113 or k141_96_77
   MetaNetX MNXR96065

3. Glycine transport via ABC system
   ATP [cytosol] + Glycine [extracellular space] + H2O [cytosol] => ADP [cytosol] + Glycine [cytosol] + H+ [cytosol] + Phosphate [cytosol]
   Genes: k141_162_113 or k141_96_77
   MetaNetX MNXR100367

4. L-lysine transport via ABC system, EC 3.6.3.21
   ATP [cytosol] + H2O [cytosol] + L-Lysine [extracellular space] => ADP [cytosol] + H+ [cytosol] + L-Lysine [cytosol] + Phosphate [cytosol]
   Genes: k141_162_113 or k141_96_77
   Rhea 29887, 29888; MetaNetX MNXR101265

5. NAabc
   ATP [cytosol] + H2O [cytosol] + Sodium [extracellular space] => ADP [cytosol] + H+ [cytosol] + Sodium [cytosol] + Phosphate [cytosol]
   Genes: k141_113_10 or k141_96_119

6. PHEabc
   ATP [cytosol] + H2O [cytosol] + L-Phenylalanine [extracellular space] => ADP [cytosol] + H+ [cytosol] + L-Phenylalanine [cytosol] + Phosphate [cytosol]
   Genes: k141_162_113 or k141_96_77

7. L-serine transport via ABC system
   ATP [cytosol] + H2O [cytosol] + L-Serine [extracellular space] => ADP [cytosol] + H+ [cytosol] + Phosphate [cytosol] + L-Serine [cytosol]
   Genes: k141_162_113 or k141_96_77
   MetaNetX MNXR104351

8. L-threonine transport via ABC system
   ATP [cytosol] + H2O [cytosol] + L-Threonine [extracellular space] => ADP [cytosol] + H+ [cytosol] + Phosphate [cytosol] + L-Threonine [cytosol]
   Genes: k141_143_2 or k141_162_113 or k141_96_77
   MetaNetX MNXR104849

9. TRPabc
   ATP [cytosol] + H2O [cytosol] + L-Tryptophan [extracellular space] => ADP [cytosol] + H+ [cytosol] + Phosphate [cytosol] + L-Tryptophan [cytosol]
   Genes: k141_162_113 or k141_96_77

10. TYRabc
   ATP [cytosol] + H2O [cytosol] + L-Tyrosine [extracellular space] => ADP [cytosol] + H+ [cytosol] + Phosphate [cytosol] + L-Tyrosine [cytosol]
   Genes: k141_162_113 or k141_96_77

Genes: k141_162_113, k141_68_2, k141_96_77, k141_113_10, k141_96_119, k141_143_2